One subsystem of Path2Models BMID000000142140, a genome-scale metabolic model of Dactylococcopsis salina PCC 8305: 24 reactions and 18 genes.
The model assigns no subsystems; reactions are grouped by the KEGG pathway of their KEGG reaction, so a group may be only a fragment of its pathway. Arrows are two-way because the pipeline did not curate directions.

1. 5-phosphoribosylamine:diphosphate phospho-alpha-D-ribosyltransferase (glutamate-amidating), EC 2.4.2.14
   H2O + L-glutamine zwitterion + 5-phosphoribosyl diphosphate ⇌ diphosphate(3-) + 5-phosphonato-D-ribosylaminium(1-) + L-glutamate  (intracellular)
   Genes: Dacsa_3469

2. hydrogen-carbonate:L-glutamine amido-ligase (ADP-forming, carbamate-phosphorylating), EC 6.3.5.5
   H2O + 2 ATP + L-glutamine zwitterion + bicarbonate ⇌ 2 H(+) + carbamoyl phosphate(2-) + 2 ADP + L-glutamate + phosphate  (intracellular)
   Genes: Dacsa_0548 or Dacsa_2492

3. carbamoyl-phosphate:L-aspartate carbamoyltransferase, EC 2.1.3.2
   H(+) + N-carbamoyl-L-aspartate(2-) + phosphate ⇌ carbamoyl phosphate(2-) + L-aspartate(1-)  (intracellular)
   Genes: Dacsa_1209

4. IMP:L-aspartate ligase (GDP-forming), EC 6.3.4.4
   H(+) + IMP(2-) + L-aspartate(1-) + GTP ⇌ 2 H(+) + GDP(2-) + N(6)-(1,2-dicarboxylatoethyl)-AMP(4-) + phosphate  (intracellular)
   Genes: Dacsa_2700

5. N6-(1,2-dicarboxyethyl)AMP AMP-lyase (fumarate-forming), EC 4.3.2.2
   AMP + fumarate(2-) ⇌ N(6)-(1,2-dicarboxylatoethyl)-AMP(4-)  (intracellular)
   Genes: Dacsa_2172

6. L-Asparagine amidohydrolase, EC 3.5.1.1, 3.5.1.38, 3.5.5.4
   NH4(+) + L-aspartate(1-) ⇌ L-asparagine zwitterion + H2O  (intracellular)
   Genes: Dacsa_1868

7. L-aspartate:ammonia ligase (AMP-forming), EC 6.3.1.1, 6.3.5.4
   H(+) + diphosphate(3-) + AMP + L-asparagine zwitterion ⇌ NH4(+) + ATP + L-aspartate(1-)  (intracellular)
   Genes: Dacsa_1868

8. L-Aspartic acid:oxygen oxidoreductase (deaminating), EC 1.4.3.15, 1.4.3.16, 1.4.3.2
   H2O + dioxygen + L-aspartate(1-) ⇌ NH4(+) + hydrogen peroxide + oxaloacetate  (intracellular)
   Genes: Dacsa_3146

9. L-Aspartate ammonia-lyase, EC 3.5.1.38, 4.3.1.1
   NH4(+) + fumarate(2-) ⇌ L-aspartate(1-)  (intracellular)
   Genes: Dacsa_1811

10. L-Aspartate:2-oxoglutarate aminotransferase, EC 2.6.1.1
   oxaloacetate + L-glutamate ⇌ 2-oxoglutarate + L-aspartate(1-)  (intracellular)
   Genes: Dacsa_1437

11. L-Glutamate:NADP+ oxidoreductase (deaminating), EC 1.4.1.13, 1.4.1.2, 1.4.1.3, 1.4.1.4
   H2O + NADP(+) + L-glutamate ⇌ H(+) + NH4(+) + 2-oxoglutarate + NADPH  (intracellular)
   Genes: Dacsa_2596 or Dacsa_1437

12. L-glutamate:NAD+ oxidoreductase (deaminating), EC 1.4.1.2, 1.4.1.3, 1.4.1.4
   H2O + NAD(+) + L-glutamate ⇌ H(+) + NADH(2-) + NH4(+) + 2-oxoglutarate  (intracellular)
   Genes: Dacsa_2596 or Dacsa_1437

13. L-glutamate:NAD+ oxidoreductase (transaminating), EC 1.4.1.14
   H(+) + NADH(2-) + 2-oxoglutarate + L-glutamine zwitterion ⇌ NAD(+) + 2 L-glutamate  (intracellular)
   Genes: Dacsa_1437 or Dacsa_2596

14. L-Glutamate:ammonia ligase (ADP-forming), EC 6.3.1.2
   H(+) + L-glutamine zwitterion + ADP + phosphate ⇌ NH4(+) + ATP + L-glutamate  (intracellular)
   Genes: Dacsa_1565 or Dacsa_3560 or Dacsa_3567

15. L-glutamine:D-fructose-6-phosphate isomerase (deaminating), EC 2.6.1.16
   L-glutamine zwitterion + beta-D-fructofuranose 6-phosphate(2-) ⇌ 2-ammonio-2-deoxy-D-glucopyranose 6-phosphate(1-) + L-glutamate  (intracellular)
   Genes: Dacsa_2872

16. L-Glutamine amidohydrolase, EC 1.4.1.13, 1.4.7.1, 3.5.1.2, 3.5.1.38, 4.3.3.6, 6.3.5.4, 6.3.5.5
   H2O + L-glutamine zwitterion ⇌ NH4(+) + L-glutamate  (intracellular)
   Genes: Dacsa_1565 or Dacsa_3560 or Dacsa_3567

17. L-aspartate:L-glutamine amido-ligase (AMP-forming), EC 6.3.5.4
   H2O + ATP + L-glutamine zwitterion + L-aspartate(1-) ⇌ H(+) + diphosphate(3-) + AMP + L-asparagine zwitterion + L-glutamate  (intracellular)
   Genes: Dacsa_1868

18. L-Glutamate:NADP+ oxidoreductase (transaminating), EC 1.4.1.13
   H(+) + 2-oxoglutarate + L-glutamine zwitterion + NADPH ⇌ NADP(+) + 2 L-glutamate  (intracellular)
   Genes: Dacsa_1437 or Dacsa_2596

19. L-Alanine:2-oxoglutarate aminotransferase, EC 2.6.1.2
   pyruvate + L-glutamate ⇌ 2-oxoglutarate + L-alanine zwitterion  (intracellular)
   Genes: Dacsa_1179 or Dacsa_1437

20. L-Alanine:NAD+ oxidoreductase (deaminating), EC 1.4.1.1
   H2O + L-alanine zwitterion + NAD(+) ⇌ H(+) + NADH(2-) + NH4(+) + pyruvate  (intracellular)
   Genes: Dacsa_1179

21. L-Alanine:glyoxylate aminotransferase, EC 2.6.1.44
   pyruvate + glycine ⇌ L-alanine zwitterion + glyoxylate  (intracellular)
   Genes: Dacsa_1179

22. L-alanine:oxaloacetate aminotransferase, EC 2.6.1.12
   pyruvate + L-aspartate(1-) ⇌ L-alanine zwitterion + oxaloacetate  (intracellular)
   Genes: Dacsa_1179

23. L-Citrulline:L-aspartate ligase (AMP-forming), EC 6.3.4.5
   H(+) + diphosphate(3-) + AMP + (N(omega)-L-arginino)succinate(1-) ⇌ L-citrulline zwitterion + ATP + L-aspartate(1-)  (intracellular)
   Genes: Dacsa_0376

24. 2-(Nomega-L-arginino)succinate arginine-lyase (fumarate-forming), EC 4.3.2.1
   L-argininium(1+) + fumarate(2-) ⇌ (N(omega)-L-arginino)succinate(1-)  (intracellular)
   Genes: Dacsa_1687

Genes: Dacsa_3469, Dacsa_2172, Dacsa_2700, Dacsa_0548, Dacsa_2492, Dacsa_1209, Dacsa_1868, Dacsa_3146, Dacsa_1437, Dacsa_0376, Dacsa_1811, Dacsa_1687, Dacsa_1179, Dacsa_2596, Dacsa_1565, Dacsa_3560, Dacsa_3567, Dacsa_2872

Subsystem: Alanine, aspartate and glutamate metabolism